faecalibacterium_taiwanense (brovolia/bacmodel): S-methyl-5-thio-alpha-D-ribose 1-phosphate degradation II
Organism: Faecalibacterium taiwanense
3 reactions and 3 genes.

1. O-acetyl-L-homoserine:methanethiol 3-amino-3-carboxypropyltransferase, EC 2.5.1.49
   MTTL + O-Acetyl-L-homoserine => H+ + L-Methionine + Acetate  (cytosol)
   Genes: scaffold6_size222276_46 or scaffold6_size222276_86

2. O-acetyl-L-homoserine:hydrogen sulfide S-(3-amino-3-carboxypropyl)transferase, EC 2.5.1.49
   O-Acetyl-L-homoserine + H2S => Acetate + Homocysteine  (cytosol)
   Genes: scaffold6_size222276_46 or scaffold6_size222276_86

3. O3-acetyl-L-serine:thiosulfate 2-amino-2-carboxyethyltransferase (reducing, L-cysteine-forming), EC 2.5.1.49
   O-Acetyl-L-serine + H2S2O3 + trdrd => H+ + Acetate + L-Cysteine + Sulfite + trdox  (cytosol)
   Genes: scaffold5_size311984_150 or scaffold6_size222276_46 or scaffold6_size222276_86